Metabolic pathways - Flammeovirgaceae bacterium (part 6 of 8)
KEGG pathway fbt01100
Organism: Flammeovirgaceae bacterium (Prokaryotes > Bacteria > Bacteroidota > unclassified Flammeovirgaceae)
Derived from the reference map by orthology, which does not show that the pathway is active here.

Further reactions
* (2E)-Octadecenoyl-[acp] <=> Octadecanoyl-[acyl-carrier protein]. (2E)-Octadecenoyl-[acp] + NADH + H+ <=> Octadecanoyl-[acyl-carrier protein] + NAD+ (R07765, EC 1.3.1.9). Catalysed by enoyl-[acyl-carrier protein] reductase I: D770_25575.
* Retinal <=> beta-Carotene. beta-Carotene + Oxygen <=> 2 Retinal (R00032, EC 1.13.11.63). Catalysed by beta-carotene 15,15'-dioxygenase: D770_15435.
* Links beta-Carotene and Zeaxanthin. beta-Carotene + 4 Reduced ferredoxin + 2 H+ + 2 Oxygen <=> Zeaxanthin + 4 Oxidized ferredoxin + 2 H2O (R09747, EC 1.14.15.24). Catalysed by beta-carotene 3-hydroxylase: D770_17105.
* Zeaxanthin <=> Adonixanthin. Zeaxanthin + 2 Reduced acceptor + 2 Oxygen <=> Adonixanthin + 2 Acceptor + 3 H2O (R07571, EC 1.14.99.64). Catalysed by beta-carotene/zeaxanthin 4-ketolase: D770_17135.
* Adonixanthin <=> Astaxanthin. Adonixanthin + 2 Reduced acceptor + 2 Oxygen <=> Astaxanthin + 2 Acceptor + 3 H2O (R07573, EC 1.14.99.64). Catalysed by beta-carotene/zeaxanthin 4-ketolase: D770_17135.
* CoA <=> Acyl-carrier protein. CoA + Apo-[acyl-carrier protein] <=> Adenosine 3',5'-bisphosphate + Acyl-carrier protein (R01625, EC 2.7.8.7). Catalysed by holo-[acyl-carrier protein] synthase: D770_07430.
* Acyl-carrier protein <=> Pantetheine 4'-phosphate. Acyl-carrier protein + H2O <=> Pantetheine 4'-phosphate + Apo-[acyl-carrier protein] (R01623, EC 3.1.4.14). Catalysed by acyl carrier protein phosphodiesterase: D770_20740.
* Hexadecanoyl-[acp] <=> Hexadecenoyl-[acyl-carrier protein]. Hexadecanoyl-[acp] + 2 Reduced ferredoxin + Oxygen + 2 H+ <=> Hexadecenoyl-[acyl-carrier protein] + 2 Oxidized ferredoxin + 2 H2O (R08161, EC 1.14.19.2). Catalysed by acyl-[acyl-carrier protein] desaturase: D770_25105.
* Acetoacetyl-CoA <=> Acetoacetate. Succinyl-CoA + Acetoacetate <=> Succinate + Acetoacetyl-CoA (R00410, EC 2.8.3.5). Catalysed by 3-oxoacid CoA-transferase subunit A: D770_04535; 3-oxoacid CoA-transferase subunit B: D770_04540.
* Acetoacetyl-CoA <=> (S)-3-Hydroxybutanoyl-CoA. (S)-3-Hydroxybutanoyl-CoA + NADP+ <=> Acetoacetyl-CoA + NADPH + H+ (R01976, EC 1.1.1.157). Catalysed by 3-hydroxybutyryl-CoA dehydrogenase: D770_02790, D770_11885, D770_14020.
* 3-Oxopropanoate <=> beta-Alanine. beta-Alanine + 2-Oxoglutarate <=> 3-Oxopropanoate + L-Glutamate (R00908, EC 2.6.1.55). Catalysed by taurine---2-oxoglutarate transaminase: D770_23820.
* Propanoyl-CoA <=> Propanoyl phosphate. Propanoyl-CoA + Orthophosphate <=> Propanoyl phosphate + CoA (R00921, EC 2.3.1.8). Catalysed by phosphate acetyltransferase: D770_23650.
* Propanoyl-CoA <=> 2-Methylacetoacetyl-CoA. Propanoyl-CoA + Acetyl-CoA <=> CoA + 2-Methylacetoacetyl-CoA (R00927, EC 2.3.1.16). Catalysed by acetyl-CoA acyltransferase: D770_16420.
* 2,5-Dichloro-4-oxohex-2-enedioate <=> 2,5-Dichloro-carboxymethylenebut-2-en-4-olide. 2,5-Dichloro-carboxymethylenebut-2-en-4-olide + H2O <=> 2,5-Dichloro-4-oxohex-2-enedioate (R06835, EC 3.1.1.45). Catalysed by carboxymethylenebutenolidase: D770_16160.
* L-Glutamate <=> L-Glutamine. L-Glutamine + H2O <=> L-Glutamate + Ammonia (R00256, EC 3.5.1.2, 6.3.5.5). Catalysed by glutaminase: D770_10130, D770_25860; carbamoyl-phosphate synthase large subunit: D770_00825, D770_11180; carbamoyl-phosphate synthase small subunit: D770_09555.
* 2-Oxoglutaramate <=> 2-Oxoglutarate. 2-Oxoglutaramate + H2O <=> 2-Oxoglutarate + Ammonia (R00269, EC 3.5.1.3). Catalysed by omega-amidase: D770_12970.
* L-Glutamate <=> D-Glutamate (R00260, EC 5.1.1.3). Catalysed by glutamate racemase: D770_09405.
* 2-Oxoglutarate <=> L-Glutamate. 2 L-Glutamate + NADP+ <=> L-Glutamine + 2-Oxoglutarate + NADPH + H+ (R00114, EC 1.4.1.13). Catalysed by glutamate synthase (NADPH) large chain: D770_25095; glutamate synthase (NADPH) small chain: D770_25100.
* L-Glutamate <=> (S)-1-Pyrroline-5-carboxylate. (S)-1-Pyrroline-5-carboxylate + NAD+ + 2 H2O <=> L-Glutamate + NADH + H+ (R00707, EC 1.2.1.88). Catalysed by 1-pyrroline-5-carboxylate dehydrogenase: D770_18005.
* 2-Oxoglutarate <=> L-Glutamate. L-Glutamate + NAD+ + H2O <=> 2-Oxoglutarate + Ammonia + NADH + H+ (R00243, EC 1.4.1.3). Catalysed by glutamate dehydrogenase (NAD(P)+): D770_03345, D770_13650.
* Glyoxylate <=> Glycolate. Glycolate + NADP+ <=> Glyoxylate + NADPH + H+ (R00465, EC 1.1.1.79). Catalysed by glyoxylate/hydroxypyruvate reductase: D770_01540.
* (4R)-4-Hydroxy-2-oxoglutarate <=> L-erythro-4-Hydroxyglutamate. L-erythro-4-Hydroxyglutamate + 2-Oxoglutarate <=> (4R)-4-Hydroxy-2-oxoglutarate + L-Glutamate (R05052, EC 2.6.1.1). Catalysed by aspartate aminotransferase: D770_10720.
* L-erythro-4-Hydroxyglutamate <=> L-1-Pyrroline-3-hydroxy-5-carboxylate. L-1-Pyrroline-3-hydroxy-5-carboxylate + NAD+ + 2 H2O <=> L-erythro-4-Hydroxyglutamate + NADH + H+ (R04444, EC 1.2.1.88). Catalysed by 1-pyrroline-5-carboxylate dehydrogenase: D770_18005.
* L-erythro-4-Hydroxyglutamate <=> L-1-Pyrroline-3-hydroxy-5-carboxylate. L-1-Pyrroline-3-hydroxy-5-carboxylate + NADP+ + 2 H2O <=> L-erythro-4-Hydroxyglutamate + NADPH + H+ (R04445, EC 1.2.1.88). Catalysed by 1-pyrroline-5-carboxylate dehydrogenase: D770_18005.
* L-erythro-4-Hydroxyglutamate <=> L-4-Hydroxyglutamate semialdehyde. L-erythro-4-Hydroxyglutamate + NADH + H+ <=> L-4-Hydroxyglutamate semialdehyde + NAD+ + H2O (R05051, EC 1.2.1.88). Catalysed by 1-pyrroline-5-carboxylate dehydrogenase: D770_18005.
* Hydroxypyruvate <=> 2-Hydroxy-3-oxopropanoate (R01394, EC 5.3.1.22). Catalysed by hydroxypyruvate isomerase: D770_23765, D770_23915, D770_24090.
* Glycine <=> L-2-Amino-3-oxobutanoic acid. Acetyl-CoA + Glycine <=> CoA + L-2-Amino-3-oxobutanoic acid (R00371, EC 2.3.1.29). Catalysed by glycine C-acetyltransferase: D770_00190, D770_21720.
* Glycine <=> L-Threonine. L-Threonine <=> Glycine + Acetaldehyde (R00751, EC 4.1.2.48). Catalysed by threonine aldolase: D770_09830.
* Acetate <=> Acetyl adenylate. ATP + Acetate <=> Diphosphate + Acetyl adenylate (R00316, EC 6.2.1.1). Catalysed by acetyl-CoA synthetase: D770_22190.
* Acetyl adenylate <=> Acetyl-CoA. Acetyl adenylate + CoA <=> AMP + Acetyl-CoA (R00236, EC 6.2.1.1). Catalysed by acetyl-CoA synthetase: D770_22190.
* Acetaldehyde <=> Acetate. Acetaldehyde + NAD+ + H2O <=> Acetate + NADH + H+ (R00710, EC 1.2.1.3). Catalysed by aldehyde dehydrogenase (NAD+): D770_16455.
* alpha-D-Ribose 1,2-cyclic phosphate 5-phosphate <=> D-Ribose 1,5-bisphosphate. alpha-D-Ribose 1,2-cyclic phosphate 5-phosphate + H2O <=> D-Ribose 1,5-bisphosphate (R10205, EC 3.1.4.55). Catalysed by phosphoribosyl 1,2-cyclic phosphate phosphodiesterase: D770_03790.
* Acetyl phosphate <=> Acetate. Acetyl phosphate + H2O <=> Acetate + Orthophosphate (R00317, EC 3.6.1.7). Catalysed by acylphosphatase: D770_18670.
* Pyruvate <=> Acetyl-CoA. Pyruvate + CoA + NAD+ <=> Acetyl-CoA + CO2 + NADH + H+ (R00209, EC 1.2.1.104). Catalysed by pyruvate dehydrogenase E1 component subunit alpha: D770_17720; pyruvate dehydrogenase E1 component subunit beta: D770_03730; dihydrolipoyl dehydrogenase: D770_09845, D770_11135; pyruvate dehydrogenase E2 component (dihydrolipoyllysine-residue acetyltransferase): D770_09275.
* Pyruvate <=> Acetyl-CoA. Acetyl-CoA + Formate <=> CoA + Pyruvate (R00212, EC 2.3.1.54). Catalysed by formate C-acetyltransferase: D770_01295.
* Pyruvate <=> (S)-Lactate. (S)-Lactate + NAD+ <=> Pyruvate + NADH + H+ (R00703, EC 1.1.1.27). Catalysed by L-lactate dehydrogenase: D770_20890.
* Pyruvate <=> (R)-Lactate. (R)-Lactate + NAD+ <=> Pyruvate + NADH + H+ (R00704, EC 1.1.1.28). Catalysed by D-lactate dehydrogenase: D770_20140.
* Pyruvate <=> L-Cysteine. L-Cysteine + H2O <=> Hydrogen sulfide + Pyruvate + Ammonia (R00782, EC 4.4.1.13). Catalysed by cysteine-S-conjugate beta-lyase: D770_12105.
* L-Cystine <=> Thiocysteine. L-Cystine + H2O <=> Pyruvate + Ammonia + Thiocysteine (R02408, EC 4.4.1.13). Catalysed by cysteine-S-conjugate beta-lyase: D770_12105.
* L-Cysteate <=> 3-Sulfopyruvate. L-Cysteate + 2-Oxoglutarate <=> 3-Sulfopyruvate + L-Glutamate (R02433, EC 2.6.1.1). Catalysed by aspartate aminotransferase: D770_10720.
* D-Alanine <=> D-Alanyl-D-alanine. ATP + 2 D-Alanine <=> ADP + Orthophosphate + D-Alanyl-D-alanine (R01150, EC 6.3.2.4). Catalysed by D-alanine-D-alanine ligase: D770_24970.
* Pyruvate <=> Mercaptopyruvate. Mercaptopyruvate + Thioredoxin <=> Hydrogen sulfide + Pyruvate + Thioredoxin disulfide (R03105, EC 2.8.1.2). Catalysed by thiosulfate/3-mercaptopyruvate sulfurtransferase: D770_25965.
* 3-Sulfinylpyruvate <=> 3-Sulfino-L-alanine. 3-Sulfino-L-alanine + 2-Oxoglutarate <=> 3-Sulfinylpyruvate + L-Glutamate (R02619, EC 2.6.1.1). Catalysed by aspartate aminotransferase: D770_10720.
* L-Cysteine + [Enzyme]-cysteine <=> [Enzyme]-S-sulfanylcysteine. [Enzyme]-cysteine + L-Cysteine <=> [Enzyme]-S-sulfanylcysteine + L-Alanine (R07460, EC 2.8.1.7). Catalysed by cysteine desulfurase: D770_17825.
* Taurine <=> Sulfoacetaldehyde. Taurine + 2-Oxoglutarate <=> Sulfoacetaldehyde + L-Glutamate (R01684, EC 2.6.1.55). Catalysed by taurine---2-oxoglutarate transaminase: D770_23820.
* Mercaptopyruvate <=> L-Cysteine. L-Cysteine + 2-Oxoglutarate <=> Mercaptopyruvate + Glutamate (R00896, EC 2.6.1.1). Catalysed by aspartate aminotransferase: D770_10720.
* Phosphoenolpyruvate <=> Pyruvate. Nucleoside triphosphate + Pyruvate <=> NDP + Phosphoenolpyruvate (R02320, EC 2.7.1.40). Catalysed by pyruvate kinase: D770_03800, D770_18980.
* Oxaloacetate <=> L-Aspartate. L-Aspartate + H2O + Oxygen <=> Oxaloacetate + Ammonia + Hydrogen peroxide (R00357, EC 1.4.3.16). Catalysed by L-aspartate oxidase: D770_21250.
* Glycine + Glyoxylate <=> D-erythro-3-Hydroxyaspartate. D-erythro-3-Hydroxyaspartate <=> Glycine + Glyoxylate (R09718, EC 4.1.3.41). Catalysed by 3-hydroxy-D-aspartate aldolase: D770_08405.
* 2-Oxoglutarate <=> Succinyl-CoA. 2-Oxoglutarate + CoA + NAD+ <=> Succinyl-CoA + CO2 + NADH + H+ (R08549, EC 1.2.1.105). Catalysed by 2-oxoglutarate dehydrogenase E1 component: sucA; dihydrolipoyl dehydrogenase: D770_09845, D770_11135; 2-oxoglutarate dehydrogenase E2 component (dihydrolipoamide succinyltransferase): D770_06600, D770_11130.
* D-Glutamate <=> D-Glutamine. D-Glutamine + H2O <=> D-Glutamate + Ammonia (R01579, EC 3.5.1.2). Catalysed by glutaminase: D770_10130, D770_25860.
* 2-Hydroxy-6-oxoocta-2,4,7-trienoate <=> 3-Vinylcatechol. 3-Vinylcatechol + Oxygen <=> 2-Hydroxy-6-oxoocta-2,4,7-trienoate (R05404, EC 1.13.11.2). Catalysed by catechol 2,3-dioxygenase: D770_20835.
* 2-Methylprop-2-enoyl-CoA <=> (S)-3-Hydroxyisobutyryl-CoA. 2-Methylprop-2-enoyl-CoA + H2O <=> (S)-3-Hydroxyisobutyryl-CoA (R04224, EC 4.2.1.17). Catalysed by enoyl-CoA hydratase: D770_07980.
* (S)-Methylmalonate semialdehyde <=> Propanoyl-CoA. (S)-Methylmalonate semialdehyde + CoA + NAD+ <=> Propanoyl-CoA + CO2 + NADH + H+ (R00935, EC 1.2.1.27). Catalysed by malonate-semialdehyde dehydrogenase (acetylating) / methylmalonate-semialdehyde dehydrogenase: D770_23815.
* (S)-Methylmalonate semialdehyde <=> Methylmalonate. (S)-Methylmalonate semialdehyde + NAD+ + H2O <=> Methylmalonate + NADH + H+ (R03869, EC 1.2.1.3). Catalysed by aldehyde dehydrogenase (NAD+): D770_16455.
* Phenylpyruvate <=> 2-Hydroxyphenylacetate. Phenylpyruvate + Oxygen <=> 2-Hydroxyphenylacetate + CO2 (R01372, EC 1.13.11.27). Catalysed by 4-hydroxyphenylpyruvate dioxygenase: D770_26225.
* 2-Phenylacetamide <=> Phenylacetic acid. 2-Phenylacetamide + H2O <=> Phenylacetic acid + Ammonia (R02540, EC 3.5.1.4). Catalysed by amidase: D770_25305.
* L-Phenylalanine <=> 2-Phenylacetamide. L-Phenylalanine + Oxygen <=> 2-Phenylacetamide + CO2 (R00698, EC 1.11.1.21). Catalysed by catalase-peroxidase: D770_02070.
* L-Phenylalanine <=> L-Tyrosine. Tetrahydrobiopterin + L-Phenylalanine + Oxygen <=> Dihydrobiopterin + L-Tyrosine + H2O (R01795, EC 1.14.16.1). Catalysed by phenylalanine-4-hydroxylase: D770_21050.
* Mandelonitrile <=> Prunasin. Prunasin + H2O <=> Mandelonitrile + D-Glucose (R02558, EC 3.2.1.21). Catalysed by beta-glucosidase: D770_00540, D770_13110, D770_13175, D770_15855, D770_25555, D770_26730; beta-glucosidase: D770_15880.
* Prunasin <=> Amygdalin. Prunasin + D-Glucose <=> Amygdalin + H2O (R02985, EC 3.2.1.21). Catalysed by beta-glucosidase: D770_00540, D770_13110, D770_13175, D770_15855, D770_25555, D770_26730; beta-glucosidase: D770_15880.
* Isoquercitrin <=> Rutin. Rutin + H2O <=> Isoquercitrin + beta-L-Rhamnose (R13063, EC 3.2.1.40). Catalysed by alpha-L-rhamnosidase: D770_00575, D770_12485, D770_12515, D770_14465, D770_14565, D770_22145.
* Quercetin <=> Isoquercitrin. Isoquercitrin + H2O <=> Quercetin + beta-D-Glucose (R13065, EC 3.2.1.21). Catalysed by beta-glucosidase: D770_00540, D770_13110, D770_13175, D770_15855, D770_25555, D770_26730; beta-glucosidase: D770_15880.
* Ferulate <=> Feruloyl-CoA. Ferulate + CoA + ATP <=> Feruloyl-CoA + Products of ATP breakdown (R05744, EC 6.2.1.34). Catalysed by trans-feruloyl-CoA synthase: D770_18215.
* 4-Coumaryl alcohol <=> p-Hydroxyphenyl lignin (R04007, EC 1.11.1.21). Catalysed by catalase-peroxidase: D770_02070.
* Coniferyl alcohol <=> Guaiacyl lignin (R02596, EC 1.11.1.21). Catalysed by catalase-peroxidase: D770_02070.
* Sinapyl alcohol <=> Syringyl lignin (R03919, EC 1.11.1.21). Catalysed by catalase-peroxidase: D770_02070.
* Itaconate <=> Itaconyl-CoA. ATP + Itaconate + CoA <=> ADP + Orthophosphate + Itaconyl-CoA (R02404, EC 6.2.1.5). Catalysed by succinyl-CoA synthetase alpha subunit: D770_10900; succinyl-CoA synthetase beta subunit: sucC.
* Glycerone phosphate <=> Methylglyoxal. Glycerone phosphate <=> Methylglyoxal + Orthophosphate (R01016, EC 4.2.3.3). Catalysed by methylglyoxal synthase: D770_14715.
* D-Ribulose 5-phosphate <=> D-Ribulose. ATP + D-Ribulose <=> ADP + D-Ribulose 5-phosphate (R01526, EC 2.7.1.16). Catalysed by L-ribulokinase: D770_14285.
* GTP <=> Guanosine 3'-diphosphate 5'-triphosphate. ATP + GTP <=> AMP + Guanosine 3'-diphosphate 5'-triphosphate (R00429, EC 2.7.6.5). Catalysed by GTP diphosphokinase / guanosine-3',5'-bis(diphosphate) 3'-diphosphatase: D770_21030.
* Guanosine 3'-diphosphate 5'-triphosphate <=> Guanosine 3',5'-bis(diphosphate). Guanosine 3'-diphosphate 5'-triphosphate + H2O <=> Guanosine 3',5'-bis(diphosphate) + Orthophosphate (R03409, EC 3.6.1.11, 3.6.1.40). Catalysed by exopolyphosphatase / guanosine-5'-triphosphate,3'-diphosphate pyrophosphatase: D770_09535, D770_26485.
* Guanosine 3',5'-bis(diphosphate) <=> GDP. Guanosine 3',5'-bis(diphosphate) + H2O <=> GDP + Diphosphate (R00336, EC 3.1.7.2). Catalysed by GTP diphosphokinase / guanosine-3',5'-bis(diphosphate) 3'-diphosphatase: D770_21030.
* GDP <=> GTP. GTP + Pyruvate <=> GDP + Phosphoenolpyruvate (R00430, EC 2.7.1.40). Catalysed by pyruvate kinase: D770_03800, D770_18980.
* GTP <=> 3',5'-Cyclic GMP. GTP <=> 3',5'-Cyclic GMP + Diphosphate (R00434, EC 4.6.1.1). Catalysed by adenylate cyclase: D770_11400, D770_25055.
* Guanine <=> GMP. GMP + Diphosphate <=> Guanine + 5-Phospho-alpha-D-ribose 1-diphosphate (R01229, EC 2.4.2.8). Catalysed by hypoxanthine phosphoribosyltransferase: D770_10810.
* Xanthine <=> Xanthosine 5'-phosphate. Xanthosine 5'-phosphate + Diphosphate <=> Xanthine + 5-Phospho-alpha-D-ribose 1-diphosphate (R02142, EC 2.4.2.8). Catalysed by hypoxanthine phosphoribosyltransferase: D770_10810.
* Xanthosine 5'-phosphate <=> Xanthosine. Xanthosine 5'-phosphate + H2O <=> Xanthosine + Orthophosphate (R02719, EC 3.1.3.5). Catalysed by 5'-nucleotidase: D770_19320; 5'-nucleotidase: D770_01250; 5'/3'-nucleotidase: D770_00475, surE.
* Xanthosine <=> Xanthine. Xanthosine + Orthophosphate <=> Xanthine + alpha-D-Ribose 1-phosphate (R02297, EC 2.4.2.1). Catalysed by purine-nucleoside phosphorylase: D770_06125.
* dGTP <=> dGMP. dGTP + H2O <=> dGMP + Diphosphate (R01855, EC 3.6.1.-). Catalysed by XTP/dITP diphosphohydrolase: D770_18370.
* dGTP <=> Deoxyguanosine. dGTP + H2O <=> Deoxyguanosine + Triphosphate (R01856, EC 3.1.5.1). Catalysed by dGTPase: D770_17760.
* Deoxyguanosine <=> dGMP. dGMP + H2O <=> Deoxyguanosine + Orthophosphate (R01968, EC 3.1.3.5). Catalysed by 5'-nucleotidase: D770_19320; 5'-nucleotidase: D770_01250; 5'/3'-nucleotidase: D770_00475, surE.
* Deoxyguanosine <=> Guanine. Deoxyguanosine + Orthophosphate <=> Guanine + 2-Deoxy-D-ribose 1-phosphate (R01969, EC 2.4.2.1). Catalysed by purine-nucleoside phosphorylase: D770_06125.
* Dihydrofolate <=> Folate. Dihydrofolate + NAD+ <=> Folate + NADH + H+ (R02235, EC 1.5.1.3). Catalysed by dihydrofolate reductase: D770_06575.
* Folate <=> Tetrahydrofolate. Tetrahydrofolate + 2 NAD+ <=> Folate + 2 NADH + 2 H+ (R00937, EC 1.5.1.3). Catalysed by dihydrofolate reductase: D770_06575.
* Tetrahydrofolate <=> 10-Formyltetrahydrofolate. 10-Formyltetrahydrofolate + H2O <=> Formate + Tetrahydrofolate (R00944, EC 3.5.1.10). Catalysed by formyltetrahydrofolate deformylase: D770_01985.
* Folinic acid <=> 5,10-Methenyltetrahydrofolate. ATP + Folinic acid + H+ <=> ADP + Orthophosphate + 5,10-Methenyltetrahydrofolate (R02301, EC 6.3.3.2). Catalysed by 5-formyltetrahydrofolate cyclo-ligase: D770_18530.
* Tetrahydrofolate <=> 10-Formyltetrahydrofolate. L-Methionyl-tRNA + 10-Formyltetrahydrofolate <=> Tetrahydrofolate + N-Formylmethionyl-tRNA (R03940, EC 2.1.2.9). Catalysed by methionyl-tRNA formyltransferase: D770_06570.
* Tetrahydrofolate <=> 5,10-Methenyltetrahydrofolate. 5'-Phosphoribosylglycinamide + 5,10-Methenyltetrahydrofolate + H2O <=> 5'-Phosphoribosyl-N-formylglycinamide + Tetrahydrofolate (R04326, EC 2.1.2.2). Catalysed by phosphoribosylglycinamide formyltransferase 1: D770_17535.
* Folate <=> Tetrahydrofolate. Tetrahydrofolate + 2 NADP+ <=> Folate + 2 NADPH + 2 H+ (R00940, EC 1.5.1.3). Catalysed by dihydrofolate reductase: D770_06575.
* Dihydrofolate <=> Folate. Dihydrofolate + NADP+ <=> Folate + NADPH + H+ (R02236, EC 1.5.1.3). Catalysed by dihydrofolate reductase: D770_06575.
* L-Methionine <=> Methanethiol. O-Acetyl-L-homoserine + Methanethiol <=> L-Methionine + Acetate (R00651, EC 2.5.1.49). Catalysed by O-acetylhomoserine (thiol)-lyase: D770_16115.
* Thiosulfate <=> Sulfite. Thiosulfate + Cyanide ion <=> Sulfite + Thiocyanate (R01931, EC 2.8.1.1). Catalysed by thiosulfate/3-mercaptopyruvate sulfurtransferase: D770_25965.
* AMP <=> Adenine. AMP + H2O <=> Adenine + D-Ribose 5-phosphate (R00182, EC 3.2.2.4). Catalysed by AMP nucleosidase: D770_05635.
* Adenosine <=> Adenine. Adenosine + Orthophosphate <=> Adenine + alpha-D-Ribose 1-phosphate (R01561, EC 2.4.2.1). Catalysed by purine-nucleoside phosphorylase: D770_06125; purine-nucleoside/S-methyl-5'-thioadenosine phosphorylase / adenosine deaminase: D770_20160.
* ATP <=> 3',5'-Cyclic AMP. ATP <=> 3',5'-Cyclic AMP + Diphosphate (R00089, EC 4.6.1.1). Catalysed by adenylate cyclase: D770_11400, D770_25055.
* 3',5'-Cyclic AMP <=> AMP. 3',5'-Cyclic AMP + H2O <=> AMP (R00191, EC 3.1.4.53). Catalysed by 3',5'-cyclic-AMP phosphodiesterase: D770_03290.
* dATP <=> dADP. dATP + Pyruvate <=> dADP + Phosphoenolpyruvate (R01138, EC 2.7.1.40). Catalysed by pyruvate kinase: D770_03800, D770_18980.
* dADP <=> dAMP. ATP + dAMP <=> ADP + dADP (R01547, EC 2.7.4.3). Catalysed by adenylate kinase: D770_10815.
* dAMP <=> Deoxyadenosine. dAMP + H2O <=> Deoxyadenosine + Orthophosphate (R02088, EC 3.1.3.5). Catalysed by 5'-nucleotidase: D770_19320; 5'-nucleotidase: D770_01250; 5'/3'-nucleotidase: D770_00475, surE.
* Deoxyadenosine <=> Adenine. Deoxyadenosine + Orthophosphate <=> Adenine + 2-Deoxy-D-ribose 1-phosphate (R02557, EC 2.4.2.1). Catalysed by purine-nucleoside phosphorylase: D770_06125.
* dAMP <=> Deoxyadenosine. ATP + Deoxyadenosine <=> ADP + dAMP (R02089, EC 2.7.1.76). Catalysed by deoxyadenosine/deoxycytidine kinase: D770_00295.
* L-Methionine <=> L-Methionine S-oxide. L-Methionine + Thioredoxin disulfide + H2O <=> L-Methionine S-oxide + Thioredoxin (R02025, EC 1.8.4.14). Catalysed by L-methionine (R)-S-oxide reductase: D770_14155.
* Cob(I)yrinate a,c diamide <=> Adenosyl cobyrinate a,c diamide. Cob(I)yrinate a,c diamide + ATP <=> Adenosyl cobyrinate a,c diamide + Triphosphate (R05220, EC 2.5.1.17). Catalysed by cob(I)alamin adenosyltransferase: D770_11230.
* Hypoxanthine <=> Adenine. Adenine + H2O <=> Hypoxanthine + Ammonia (R01244, EC 3.5.4.2). Catalysed by adenine deaminase: D770_07625.
* Hypoxanthine <=> Deoxyinosine. Deoxyinosine + Orthophosphate <=> Hypoxanthine + 2-Deoxy-D-ribose 1-phosphate (R02748, EC 2.4.2.1). Catalysed by purine-nucleoside phosphorylase: D770_06125.
* IMP <=> Hypoxanthine. IMP + Diphosphate <=> Hypoxanthine + 5-Phospho-alpha-D-ribose 1-diphosphate (R01132, EC 2.4.2.8). Catalysed by hypoxanthine phosphoribosyltransferase: D770_10810.
* Dimethylallyl diphosphate <=> tRNA containing 6-isopentenyladenosine. Dimethylallyl diphosphate + tRNA adenine <=> Diphosphate + tRNA containing 6-isopentenyladenosine (R01122, EC 2.5.1.75). Catalysed by tRNA dimethylallyltransferase: miaA (D770_03770).
* 3-Methyl-2-oxobutanoic acid <=> L-Valine. L-Valine + Pyruvate <=> 3-Methyl-2-oxobutanoic acid + L-Alanine (R01215, EC 2.6.1.66). Catalysed by alanine-synthesizing transaminase: D770_10295.
* 3-Methyl-2-oxobutanoic acid <=> L-Valine. L-Valine + H2O + NAD+ <=> 3-Methyl-2-oxobutanoic acid + Ammonia + NADH + H+ (R01434, EC 1.4.1.9). Catalysed by leucine dehydrogenase: D770_12395.
* 3-Methyl-2-oxobutanoic acid <=> [Dihydrolipoyllysine-residue (2-methylpropanoyl)transferase] S-(2-methylpropanoyl)dihydrolipoyllysine. 3-Methyl-2-oxobutanoic acid + Enzyme N6-(lipoyl)lysine <=> [Dihydrolipoyllysine-residue (2-methylpropanoyl)transferase] S-(2-methylpropanoyl)dihydrolipoyllysine + CO2 (R01701, EC 1.2.4.4). Catalysed by 2-oxoisovalerate dehydrogenase E1 component: D770_08525, D770_18555.
* 2-Oxobutanoate <=> Propanoyl-CoA. 2-Oxobutanoate + CoA <=> Propanoyl-CoA + Formate (R06987, EC 2.3.1.54). Catalysed by formate C-acetyltransferase: D770_01295.
* 2-Oxobutanoate <=> 2-(alpha-Hydroxypropyl)thiamine diphosphate. 2-Oxobutanoate + Thiamin diphosphate <=> 2-(alpha-Hydroxypropyl)thiamine diphosphate + CO2 (R10996, EC 1.2.4.4). Catalysed by 2-oxoisovalerate dehydrogenase E1 component: D770_08525, D770_18555.
* 2-(alpha-Hydroxypropyl)thiamine diphosphate <=> Enzyme N6-(S-propyldihydrolipoyl)lysine. 2-(alpha-Hydroxypropyl)thiamine diphosphate + Enzyme N6-(lipoyl)lysine <=> Enzyme N6-(S-propyldihydrolipoyl)lysine + Thiamin diphosphate (R10997, EC 1.2.4.4). Catalysed by 2-oxoisovalerate dehydrogenase E1 component: D770_08525, D770_18555.
* (S)-3-Methyl-2-oxopentanoic acid <=> L-Isoleucine. L-Isoleucine + NAD+ + H2O <=> (S)-3-Methyl-2-oxopentanoic acid + Ammonia + NADH + H+ (R02196, EC 1.4.1.9). Catalysed by leucine dehydrogenase: D770_12395.
* (S)-3-Methyl-2-oxopentanoic acid <=> [Dihydrolipoyllysine-residue (2-methylpropanoyl)transferase] S-(2-methylbutanoyl)dihydrolipoyllysine. (S)-3-Methyl-2-oxopentanoic acid + Enzyme N6-(lipoyl)lysine <=> [Dihydrolipoyllysine-residue (2-methylpropanoyl)transferase] S-(2-methylbutanoyl)dihydrolipoyllysine + CO2 (R04225, EC 1.2.4.4). Catalysed by 2-oxoisovalerate dehydrogenase E1 component: D770_08525, D770_18555.
* alpha-D-Glucose <=> D-Fructose (R00878, EC 5.3.1.5). Catalysed by xylose isomerase: D770_24450.
* D-Fructose <=> D-Fructose 6-phosphate. ATP + D-Fructose <=> ADP + D-Fructose 6-phosphate (R00760, EC 2.7.1.4). Catalysed by fructokinase: D770_23715.
* D-Fructose 1-phosphate <=> Glycerone phosphate. D-Fructose 1-phosphate <=> Glycerone phosphate + D-Glyceraldehyde (R02568, EC 4.1.2.13). Catalysed by fructose-bisphosphate aldolase, class II: D770_03285, D770_20075; fructose-bisphosphate aldolase, class I: D770_11805.
* alpha-D-Glucose <=> beta-D-Glucose (R01602, EC 5.1.3.3). Catalysed by aldose 1-epimerase: D770_14240, D770_23730.
* beta-D-Glucose <=> beta-D-Glucose 6-phosphate. ATP + beta-D-Glucose <=> ADP + beta-D-Glucose 6-phosphate (R01600, EC 2.7.1.2). Catalysed by glucokinase: D770_03275, D770_07695, D770_19915, D770_23770.
* alpha-D-Glucose <=> Dextrin. Dextrin + H2O <=> D-Glucose + Dextrin (R01791, EC 3.2.1.3). Catalysed by glucan 1,4-alpha-glucosidase: D770_00980.
* CTP <=> CMP. CTP + H2O <=> CMP + Diphosphate (R00515, EC 3.6.1.-). Catalysed by nucleoside triphosphate pyrophosphatase: D770_00170.
* CMP <=> Cytidine. CMP + H2O <=> Cytidine + Orthophosphate (R00511, EC 3.1.3.5). Catalysed by 5'-nucleotidase: D770_19320; 5'-nucleotidase: D770_01250; 5'/3'-nucleotidase: D770_00475, surE.
* Cytidine <=> Uridine. Cytidine + H2O <=> Uridine + Ammonia (R01878, EC 3.5.4.5). Catalysed by cytidine deaminase: D770_07845.
* Uracil <=> Cytosine. Cytosine + H2O <=> Uracil + Ammonia (R00974, EC 3.5.4.1). Catalysed by cytosine/creatinine deaminase: D770_04640.
* CMP <=> Cytidine. ATP + Cytidine <=> ADP + CMP (R00513, EC 2.7.1.48). Catalysed by uridine kinase: D770_18375.
* CMP <=> Cytidine. UTP + Cytidine <=> UDP + CMP (R00516). Catalysed by uridine kinase: D770_18375.
* CMP <=> Cytidine. GTP + Cytidine <=> GDP + CMP (R00517, EC 2.7.1.48). Catalysed by uridine kinase: D770_18375.
* CMP <=> Cytidine. dATP + Cytidine <=> dADP + CMP (R01548). Catalysed by uridine kinase: D770_18375.
* CMP <=> Cytidine. dGTP + Cytidine <=> dGDP + CMP (R02091). Catalysed by uridine kinase: D770_18375.
* CMP <=> Cytidine. dCTP + Cytidine <=> dCDP + CMP (R02371). Catalysed by uridine kinase: D770_18375.
* CMP <=> Cytidine. dUTP + Cytidine <=> dUDP + CMP (R02372). Catalysed by uridine kinase: D770_18375.
* CDP <=> CMP. ATP + CMP <=> ADP + CDP (R00512, EC 2.7.4.25). Catalysed by CMP/dCMP kinase: cmk (D770_07620).
* dUMP <=> dCMP. dCMP + H2O <=> dUMP + Ammonia (R01663, EC 3.5.4.12). Catalysed by dCMP deaminase: D770_26160.
* L-Serine <=> Dehydroalanine. L-Serine <=> Dehydroalanine + H2O (R00590, EC 4.3.1.17). Catalysed by L-serine dehydratase: D770_10785, D770_27095.
* L-Serine <=> L-Cysteine. L-Serine + Hydrogen sulfide <=> L-Cysteine + H2O (R00891, EC 4.2.1.22). Catalysed by cystathionine beta-synthase: D770_19545.
* L-Serine <=> 5,10-Methylenetetrahydromethanopterin. L-Serine + 5,6,7,8-Tetrahydromethanopterin <=> 5,10-Methylenetetrahydromethanopterin + Glycine + H2O (R09099, EC 2.1.2.1). Catalysed by glycine hydroxymethyltransferase: glyA.
* Chitobiose <=> N-Acetyl-D-glucosamine. Chitobiose + H2O <=> 2 N-Acetyl-D-glucosamine (R00022, EC 3.2.1.52). Catalysed by beta-N-acetylhexosaminidase: D770_16910, D770_18740; hexosaminidase: D770_25140.
* Uroporphyrinogen I <=> Coproporphyrinogen I. Uroporphyrinogen I <=> Coproporphyrinogen I + 4 CO2 (R04972, EC 4.1.1.37). Catalysed by uroporphyrinogen decarboxylase: D770_10780.
* Protoporphyrin <=> Magnesium protoporphyrin. ATP + Protoporphyrin + Magnesium cation + H2O <=> ADP + Orthophosphate + Magnesium protoporphyrin + 2 H+ (R03877, EC 6.6.1.1). Catalysed by magnesium chelatase subunit I: D770_18715.
* Heme <=> Heme O. Heme + H2O + trans,trans-Farnesyl diphosphate <=> Heme O + Diphosphate (R07411, EC 2.5.1.141). Catalysed by heme o synthase: D770_26980.
* Heme O <=> Heme A. Heme O + H2O + 2 Acceptor <=> Heme A + 2 Reduced acceptor (R07412, EC 1.17.99.9). Catalysed by heme a synthase: D770_22245, D770_26975.
* Hydroxyproline <=> L-1-Pyrroline-3-hydroxy-5-carboxylate. Hydroxyproline + NAD+ <=> L-1-Pyrroline-3-hydroxy-5-carboxylate + NADH + H+ (R03291, EC 1.5.1.2). Catalysed by pyrroline-5-carboxylate reductase: D770_20790.
* Hydroxyproline <=> L-1-Pyrroline-3-hydroxy-5-carboxylate. Hydroxyproline + NADP+ <=> L-1-Pyrroline-3-hydroxy-5-carboxylate + NADPH + H+ (R03293, EC 1.5.1.2). Catalysed by pyrroline-5-carboxylate reductase: D770_20790.
* alpha-D-Ribose 1-phosphate <=> D-Ribose 5-phosphate (R01057, EC 5.4.2.2). Catalysed by phosphoglucomutase: D770_26220.
* UMP <=> UTP. UTP + H2O <=> UMP + Diphosphate (R00662, EC 3.6.1.-). Catalysed by nucleoside triphosphate pyrophosphatase: D770_00170.
* UMP <=> Uridine. UMP + H2O <=> Uridine + Orthophosphate (R00963, EC 3.1.3.5). Catalysed by 5'-nucleotidase: D770_19320; 5'-nucleotidase: D770_01250; 5'/3'-nucleotidase: D770_00475, surE.
* UMP <=> Uracil. UMP + Diphosphate <=> Uracil + 5-Phospho-alpha-D-ribose 1-diphosphate (R00966, EC 2.4.2.9). Catalysed by uracil phosphoribosyltransferase: upp (D770_10800); pyrimidine operon attenuation protein / uracil phosphoribosyltransferase: D770_08185, D770_19530.
* UMP <=> Uridine. UTP + Uridine <=> UDP + UMP (R00967). Catalysed by uridine kinase: D770_18375.
* UMP <=> Uridine. GTP + Uridine <=> GDP + UMP (R00968, EC 2.7.1.48). Catalysed by uridine kinase: D770_18375.
* UMP <=> Uridine. ITP + Uridine <=> IDP + UMP (R00970). Catalysed by uridine kinase: D770_18375.
* UMP <=> Uridine. dGTP + Uridine <=> dGDP + UMP (R01880). Catalysed by uridine kinase: D770_18375.
* UMP <=> Uridine. dTTP + Uridine <=> dTDP + UMP (R02097). Catalysed by uridine kinase: D770_18375.
* UMP <=> Uridine. dCTP + Uridine <=> dCDP + UMP (R02327). Catalysed by uridine kinase: D770_18375.
* UMP <=> Uridine. dUTP + Uridine <=> dUDP + UMP (R02332). Catalysed by uridine kinase: D770_18375.
